A KEGG organism pathway
Organism: Yersinia pestis Pestoides F (biovar Antiqua) (Prokaryotes > Bacteria > Enterobacteria > Yersinia)
Genes are placed on KEGG's reference pathway by orthology. The organism may not use every step.

[Reactions]
  3-[(3aS,4S,5R,7aS)-5-Hydroxy-7a-methyl-1-oxooctahydro-1H-inden-4-yl]-3-oxopropanoyl-CoA => Acetyl-CoA + (3aS,4S,5R,7aS)-5-Hydroxy-7a-methyl-1-oxooctahydro-1H-indene-4-carboxyl-CoA. 3-[(3aS,4S,5R,7aS)-5-Hydroxy-7a-methyl-1-oxooctahydro-1H-inden-4-yl]-3-oxopropanoyl-CoA + CoA <=> (3aS,4S,5R,7aS)-5-Hydroxy-7a-methyl-1-oxooctahydro-1H-indene-4-carboxyl-CoA + Acetyl-CoA (R13479, EC 2.3.1.16). Catalysed by acetyl-CoA acyltransferase: YPDSF_2014, YPDSF_3387.
  9-Carboxy-6-methyl-3,7-dioxononanoyl-CoA => Acetyl-CoA + 7-Carboxy-4-methyl-5-oxoheptanoyl-CoA. 9-Carboxy-6-methyl-3,7-dioxononanoyl-CoA + CoA <=> 7-Carboxy-4-methyl-5-oxoheptanoyl-CoA + Acetyl-CoA (R13483, EC 2.3.1.16). Catalysed by acetyl-CoA acyltransferase: YPDSF_2014, YPDSF_3387.
  3,24-Dioxocholest-4-en-26-oyl-CoA => Propanoyl-CoA + 3-Oxochol-4-en-24-oyl-CoA. 3,24-Dioxocholest-4-en-26-oyl-CoA + CoA <=> 3-Oxochol-4-en-24-oyl-CoA + Propanoyl-CoA (R13467, EC 2.3.1.16). Catalysed by acetyl-CoA acyltransferase: YPDSF_2014, YPDSF_3387.
  3,22-Dioxochol-4-en-24-oyl-CoA => Acetyl-CoA + 3-Oxopregnene-20-carboxyl-CoA. 3,22-Dioxochol-4-en-24-oyl-CoA + CoA <=> 3-Oxopregnene-20-carboxyl-CoA + Acetyl-CoA (R13471, EC 2.3.1.16). Catalysed by acetyl-CoA acyltransferase: YPDSF_2014, YPDSF_3387.

This pathway is Steroid degradation - Yersinia pestis Pestoides F (biovar Antiqua).
KEGG pathway ypp00984
Class: Metabolism > Xenobiotics biodegradation and metabolism
